Nicotinate and nicotinamide metabolism in Enterococcus hirae
Subsystem of 1354.501 (emmamglass/ProbioticsAndWomensHealth), a genome-scale metabolic model of Enterococcus hirae. It holds 16 reactions and 19 genes.
The model file names no subsystems; reactions are grouped by the subsystem or pathway that their identifiers have in BiGG, VMH, KEGG or MetaCyc, so a group may be only a fragment of its pathway.
Gene identifiers with a prefix, such as drc:G0Q07_12240, appear to be sequence matches in KEGG and can belong to other species.

reaction | equation | compartment | EC | gene rule | PMID
NAD diphosphatase | H2O + NAD => Nicotinamide ribonucleotide + AMP + 2 H+ | cytosol | 3.6.1.22, 3.6.1.9 | drc:G0Q07_12240 | -
Nicotinamide ribonucleotide phosphohydrolase | H2O + Nicotinamide ribonucleotide <=> N-Ribosylnicotinamide + Phosphate | cytosol | 3.1.3.5 | pof:GS400_16015 or pbd:PBOR_07540 | -
N-Ribosylnicotinamide:orthophosphate ribosyltransferase | Phosphate + N-Ribosylnicotinamide <=> Nicotinamide + H+ + Ribose 1-phosphate | cytosol | 2.4.2.1 | ehr:EHR_04660 or ehr:EHR_04665 | -
Nicotinamidase | H2O + Nicotinamide <=> NH3 + Niacin | cytosol | 3.5.1.19, 3.5.1.4 | crn:CAR_c20500 or tep:TepRe1_1603 | -
Nicotinate D-ribonucleoside:orthophosphate ribosyltransferase | Nicotinate D-ribonucleoside + Phosphate <=> Niacin + H+ + Ribose 1-phosphate | cytosol | 2.4.2.1 | ehr:EHR_04660 or ehr:EHR_04665 | -
Nicotinate Phosphoribosyltransferase | PPi + Nicotinate ribonucleotide <=> PRPP + Niacin | cytosol | 2.4.2.11 | ehr:EHR_02205 or aaxa:NCTC10138_01451 | -
ATP:N-ribosylnicotinamide 5'-phosphotransferase | ATP + N-Ribosylnicotinamide <=> ADP + H+ + Nicotinamide ribonucleotide | cytosol | 2.7.1.22 | smf:Smon_0517 | -
Atp:Nicotinamide-Nucleotide Adenylyltransferase, Nucleus | ATP + Nicotinamide ribonucleotide <=> NAD + PPi | cytosol | 2.7.7.1, 2.7.7.18 | smf:Smon_0517 or mul:MUL_3692 or cpro:CPRO_05830 or taz:TREAZ_3497 or ehr:EHR_14125 | -
Nicotinamide-D-ribonucleotide amidohydrolase | H2O + Nicotinamide ribonucleotide <=> NH3 + Nicotinate ribonucleotide | cytosol | 3.5.1.42 | ehr:EHR_05550 | -
Deamino-NAD+ nucleotidohydrolase | Deamido-NAD + H2O <=> Nicotinate ribonucleotide + AMP + 2 H+ | cytosol | 3.6.1.22, 3.6.1.9 | drc:G0Q07_12240 | -
Nicotinate D-ribonucleotide phosphohydrolase | H2O + Nicotinate ribonucleotide => Nicotinate D-ribonucleoside + Phosphate | cytosol | 3.1.3.5 | pof:GS400_16015 or pbd:PBOR_07540 | -
Atp:Nicotinamide-Nucleotide Adenylyltransferase, Nucleus | ATP + Nicotinate ribonucleotide => PPi + Deamido-NAD | cytosol | 2.7.7.1, 2.7.7.18 | smf:Smon_0517 or mul:MUL_3692 or cpro:CPRO_05830 or taz:TREAZ_3497 or ehr:EHR_14125 | -
Nad(+) Synthetase | ATP + NH3 + Deamido-NAD => NAD + PPi + AMP + 2 H+ | cytosol | 6.3.1.5, 6.3.5.1 | ehr:EHR_02200 | -
N-ribosylnicotinamide ribohydrolase | H2O + N-Ribosylnicotinamide => H+ + Nicotinamide + beta-D-Ribofuranose | cytosol | 3.2.2.-, 3.2.2.1 | ehr:EHR_08435 | -
Rxnbwi-19.X | ATP + NAD <=> NADP + ADP + H+ | cytosol | 2.7.1.23 | ehr:EHR_02925 | -
Maleamate Amidohydrolase | Maleate + NH3 <=> Maleamate + H2O | cytosol | 3.5.1.107 | scya:EJ357_22515 | -